Isoleucine degradation|Acetyl-CoA fermentation to Butyrate|Valine degradation|n-Phenylalkanoic acid degradation|Polyhydroxybutyrate metabolism in an organism or community that the file does not name
Subsystem of AAA044D11Balanced (celawson87/reverseEcology), a genome-scale metabolic model of an organism or community that the file does not name. It holds 10 reactions and 2 genes.

1. (2S,3S)-3-hydroxy-2-methylbutanoyl-CoA:NAD+ oxidoreductase, EC 1.1.1.35, 1.1.1.178
   NAD + 2-methyl-3-hydroxy-butyryl-CoA <-> H+ + NADH + 2-Methylacetoacetyl-CoA  (cytoplasm)
   Genes: unknown gene and (kb|g.236171.CDS.853 or kb|g.236171.CDS.333)

2. (S)-3-hydroxyacyl-CoA:NAD+ oxidoreductase, EC 1.1.1.35
   NAD + (3S)-3-Hydroxyadipyl-CoA <-> H+ + NADH + 3-Oxoadipyl-CoA  (cytoplasm)
   Genes: unknown gene and (kb|g.236171.CDS.853 or kb|g.236171.CDS.333)

3. (S)-Hydroxydecanoyl-CoA:NAD+ oxidoreductase, EC 1.1.1.35, 1.1.1.211
   NAD + (S)-Hydroxydecanoyl-CoA <-> H+ + NADH + 3-Oxodecanoyl-CoA  (cytoplasm)
   Genes: unknown gene and (kb|g.236171.CDS.853 or kb|g.236171.CDS.333)

4. (S)-3-Hydroxybutanoyl-CoA:NAD+ oxidoreductase, EC 1.1.1.35, 1.1.1.211
   (S)-3-Hydroxybutyryl-CoA + NAD <-> H+ + NADH + Acetoacetyl-CoA  (cytoplasm)
   Genes: unknown gene and (kb|g.236171.CDS.853 or kb|g.236171.CDS.333)

5. (S)-3-Hydroxyhexadecanoyl-CoA:NAD+ oxidoreductase, EC 1.1.1.35, 1.1.1.211
   NAD + (S)-3-Hydroxyhexadecanoyl-CoA <-> H+ + NADH + 3-Oxopalmitoyl-CoA  (cytoplasm)
   Genes: unknown gene and (kb|g.236171.CDS.853 or kb|g.236171.CDS.333)

6. (S)-Hydroxyoctanoyl-CoA:NAD+ oxidoreductase, EC 1.1.1.35, 1.1.1.211
   NAD + (S)-Hydroxyoctanoyl-CoA <-> H+ + NADH + 3-Oxooctanoyl-CoA  (cytoplasm)
   Genes: unknown gene and (kb|g.236171.CDS.853 or kb|g.236171.CDS.333)

7. (S)-3-Hydroxydodecanoyl-CoA:NAD+ oxidoreductase, EC 1.1.1.35, 1.1.1.211
   NAD + (S)-3-Hydroxydodecanoyl-CoA <-> H+ + NADH + 3-Oxododecanoyl-CoA  (cytoplasm)
   Genes: unknown gene and (kb|g.236171.CDS.853 or kb|g.236171.CDS.333)

8. 3-Hydroxy-2-methylpropanoate:NAD+ oxidoreductase, EC 1.1.1.31, 1.1.1.35
   NAD + 3-Hydroxyisobutyrate <-> H+ + NADH + 3-Oxo-2-methylpropanoate  (cytoplasm)
   Genes: kb|g.236171.CDS.853 or kb|g.236171.CDS.333

9. (S)-Hydroxyhexanoyl-CoA:NAD+ oxidoreductase, EC 1.1.1.35, 1.1.1.211
   NAD + (S)-Hydroxyhexanoyl-CoA <-> H+ + NADH + 3-Oxohexanoyl-CoA  (cytoplasm)
   Genes: unknown gene and (kb|g.236171.CDS.853 or kb|g.236171.CDS.333)

10. (S)-3-Hydroxytetradecanoyl-CoA:NAD+ oxidoreductase, EC 1.1.1.35, 1.1.1.211
   NAD + (S)-3-Hydroxytetradecanoyl-CoA <-> H+ + NADH + 3-Oxotetradecanoyl-CoA  (cytoplasm)
   Genes: unknown gene and (kb|g.236171.CDS.853 or kb|g.236171.CDS.333)